Cardiolipin Biosynthesis CL(i-15:0/i-21:0/22:0/25:0) (PW617477)

Organism: Bos taurus
Category: Metabolic
Propagated by homology from PW510123

Description:
Cardiolipin (CL) is an important component of the inner mitochondrial membrane where it constitutes about 20% of the total lipid composition. It is essential for the optimal function of numerous enzymes that are involved in mitochondrial energy metabolism (Wikipedia). Cardiolipin biosynthesis occurs mainly in the mitochondria, but there also exists an alternative synthesis route for CDP-diacylglycerol that takes place in the endoplasmic reticulum. This second route may supplement this pathway. All membrane-localized enzymes are coloured dark green in the image. First, dihydroxyacetone phosphate (or glycerone phosphate) from glycolysis is used by the cytosolic enzyme glycerol-3-phosphate dehydrogenase [NAD(+)] to synthesize sn-glycerol 3-phosphate. Second, the mitochondrial outer membrane enzyme glycerol-3-phosphate acyltransferase esterifies an acyl-group to the sn-1 position of sn-glycerol 3-phosphate to form 1-acyl-sn-glycerol 3-phosphate (lysophosphatidic acid or LPA). Third, the enzyme 1-acyl-sn-glycerol-3-phosphate acyltransferase converts LPA into phosphatidic acid (PA or 1,2-diacyl-sn-glycerol 3-phosphate) by esterifying an acyl-group to the sn-2 position of the glycerol backbone. PA is then transferred to the inner mitochondrial membrane to continue cardiolipin synthesis. Fourth, magnesium-dependent phosphatidate cytidylyltransferase catalyzes the conversion of PA into CDP-diacylglycerol. Fifth, CDP-diacylglycerol--glycerol-3-phosphate 3-phosphatidyltransferase synthesizes phosphatidylglycerophosphate (PGP). Sixth, phosphatidylglycerophosphatase and protein-tyrosine phosphatase dephosphorylates PGP to form phosphatidylglycerol (PG). Last, cardiolipin synthase catalyzes the synthesis of cardiolipin by transferring a phosphatidyl group from a second CDP-diacylglycerol to PG. It requires a divalent metal cation cofactor.

Reactions among these elements:
1. Dihydroxyacetone phosphate + NADH => Glycerol 3-phosphate + NAD; catalysed by Glycerol-3-phosphate dehydrogenase [NAD(+)], cytoplasmic (GPD1)
2. Isopentadecanoyl-CoA + Glycerol 3-phosphate => Coenzyme A + LysoPA(i-15:0/0:0); catalysed by Glycerol-3-phosphate acyltransferase

Proteins:
Glycerol-3-phosphate dehydrogenase [NAD(+)], cytoplasmic (GPD1, Q5EA88); Glycerol-3-phosphate dehydrogenase [NAD(+)], cytoplasmic (GPD1, Q2HJE6); Phosphatidate cytidylyltransferase 2 (CDS2, A0JNC1); CDP-diacylglycerol--glycerol-3-phosphate 3-phosphatidyltransferase, mitochondrial (PGS1, Q2KJ28); Glycerol-3-phosphate acyltransferase; 1-Acyl-sn-glycerol-3-phosphate acyltransferase epsilon; Phosphatidylglycerophosphatase and protein-tyrosine phosphatase 1; Cardiolipin synthase

Genes in the diagram:
GPAM, AGPAT4, PTPMT1, CRLS1

Metabolites:
CDP-DG(22:0/25:0); CDP-DG(i-15:0/i-21:0); Coenzyme A; Cytidine monophosphate; Cytidine triphosphate; Dihydroxyacetone phosphate; Glycerol 3-phosphate; Hydrogen Ion; Isoheneicosanoyl-CoA; Isopentadecanoyl-CoA; LysoPA(i-15:0/0:0); NAD; NADH; PG(16:0/16:0); Phosphate; Pyrophosphate; Water